One subsystem of AGORA2 Escherichia coli P0304777 13, a genome-scale metabolic model of Escherichia coli P0304777 13, version 2.01: 1144 reactions (part 1 of 6).

- 1,5-Diaminopentane [extracellular space] <-> 1,5-Diaminopentane [periplasm]. 1,5-Diaminopentane diffusion extracellular to periplasm, no gene assigned.
- 1,5-Diaminopentane [cytosol] + H+ [periplasm] + L-lysine [periplasm] <-> 1,5-Diaminopentane [periplasm] + H+ [cytosol] + L-lysine [cytosol]. Lysine/Cadaverine antiporter, periplasmatic, no gene assigned.
- H+ [periplasm] + L-lysine [periplasm] <-> H+ [cytosol] + L-lysine [cytosol]. L-lysine reversible transport via proton symport, periplasmatic, no gene assigned.
- H+ [periplasm] + L-lysine [cytosol] -> H+ [cytosol] + L-lysine [periplasm]. L-lysine transport out via proton antiport (cytoplasm to extracellular), periplasmatic, no gene assigned.
- L-lysine [extracellular space] <-> L-lysine [periplasm]. L-lysine diffusion extracellular to periplasm, no gene assigned.
- 1,5-Diaminopentane [cytosol] -> 1,5-Diaminopentane [periplasm]. 1,5-Diaminopentane (cadaverine) export, periplasmatic, no gene assigned.
- 1-hydroxy S-ibuprofen-glucuronide [extracellular space] <-> 1-hydroxy S-ibuprofen-glucuronide [periplasm]. 1-hydroxy S-ibuprofen-glucuronide diffusion extracellular to periplasm, no gene assigned.
- 1-hydroxy S-ibuprofen-glucuronide [periplasm] + H+ [periplasm] -> 1-hydroxy S-ibuprofen-glucuronide [cytosol] + H+ [cytosol]. Glucuronate transport in via proton symport (in),1-hydroxy S-ibuprofen-glucuronide, periplasmatic, no gene assigned.
- 1-hydroxy S-ibuprofen [cytosol] -> 1-hydroxy S-ibuprofen [periplasm]. beta-glucuronidase reaction product export,1-hydroxy S-ibuprofen, periplasmatic, no gene assigned.
- 1-hydroxy S-ibuprofen [extracellular space] <-> 1-hydroxy S-ibuprofen [periplasm]. 1-hydroxy S-ibuprofen diffusion extracellular to periplasm, no gene assigned.
- 1-OH-midazolam-glucuronide [extracellular space] <-> 1-OH-midazolam-glucuronide [periplasm]. 1-OH-midazolam-glucuronide diffusion extracellular to periplasm, no gene assigned.
- 1-OH-midazolam-glucuronide [periplasm] + H+ [periplasm] -> 1-OH-midazolam-glucuronide [cytosol] + H+ [cytosol]. Glucuronate transport in via proton symport 1-OH-midazolam-glucuronide, periplasmatic, no gene assigned.
- 1-OH-midazolam [cytosol] -> 1-OH-midazolam [periplasm]. beta-glucuronidase reaction product export 1-OH-midazolam, periplasmatic, no gene assigned.
- 1-OH-midazolam [extracellular space] <-> 1-OH-midazolam [periplasm]. 1-OH-midazolam diffusion extracellular to periplasm, no gene assigned.
- 2-Dehydro-3-deoxy-D-gluconate [extracellular space] <-> 2-Dehydro-3-deoxy-D-gluconate [periplasm]. 2-Dehydro-3-deoxy-D-gluconate diffusion extracellular to periplasm, no gene assigned.
- 2-Dehydro-3-deoxy-D-gluconate [periplasm] + H+ [periplasm] <-> 2-Dehydro-3-deoxy-D-gluconate [cytosol] + H+ [cytosol]. 2-dehydro-3-deoxy-D-gluconate transport via proton symport, reversible, periplasmatic, no gene assigned.
- 2-Demethylmenaquinone 8 [extracellular space] <-> 2-Demethylmenaquinone 8 [periplasm]. 2-Demethylmenaquinone 8 diffusion extracellular to periplasm, no gene assigned.
- 2-Demethylmenaquinone 8 [periplasm] + ATP [cytosol] + H2O [cytosol] -> 2-Demethylmenaquinone 8 [cytosol] + ADP [cytosol] + H+ [cytosol] + phosphate [cytosol]. 2-Demethylmenaquinone 8 uptake via ABC transporter, periplasmatic, no gene assigned.
- 2-hydroxy-atorvastatin-acyl-glucuronide [extracellular space] <-> 2-hydroxy-atorvastatin-acyl-glucuronide [periplasm]. 2-hydroxy-atorvastatin-acyl-glucuronide diffusion extracellular to periplasm, no gene assigned.
- 2-hydroxy-atorvastatin-acyl-glucuronide [periplasm] + H+ [periplasm] -> 2-hydroxy-atorvastatin-acyl-glucuronide [cytosol] + H+ [cytosol]. Glucuronate transport in via proton symport 2-hydroxy-atorvastatin-acyl-glucuronide, periplasmatic, no gene assigned.
- 2-hydroxy-atorvastatin-acid / ortho-hydroxy-atorvastatin acid [cytosol] -> 2-hydroxy-atorvastatin-acid / ortho-hydroxy-atorvastatin acid [periplasm]. beta-glucuronidase reaction product export 2-hydroxy-atorvastatin-acid / ortho-hydroxy-atorvastatin acid, periplasmatic, no gene assigned.
- 2-hydroxy-atorvastatin-acid / ortho-hydroxy-atorvastatin acid [extracellular space] <-> 2-hydroxy-atorvastatin-acid / ortho-hydroxy-atorvastatin acid [periplasm]. 2-hydroxy-atorvastatin-acid / ortho-hydroxy-atorvastatin acid diffusion extracellular to periplasm, no gene assigned.
- 2-hydroxy-atorvastatin-lactone-glucuronide [extracellular space] <-> 2-hydroxy-atorvastatin-lactone-glucuronide [periplasm]. 2-hydroxy-atorvastatin-lactone-glucuronide diffusion extracellular to periplasm, no gene assigned.
- 2-hydroxy-atorvastatin-lactone-glucuronide [periplasm] + H+ [periplasm] -> 2-hydroxy-atorvastatin-lactone-glucuronide [cytosol] + H+ [cytosol]. Glucuronate transport in via proton symport 2-hydroxy-atorvastatin-lactone-glucuronide, periplasmatic, no gene assigned.
- 2-hydroxy-atorvastatin-lactone / ortho-hydroxy-atorvastatin lactone [cytosol] -> 2-hydroxy-atorvastatin-lactone / ortho-hydroxy-atorvastatin lactone [periplasm]. beta-glucuronidase reaction product export 2-hydroxy-atorvastatin-lactone / ortho-hydroxy-atorvastatin lactone, periplasmatic, no gene assigned.
- 2-hydroxy-atorvastatin-lactone / ortho-hydroxy-atorvastatin lactone [extracellular space] <-> 2-hydroxy-atorvastatin-lactone / ortho-hydroxy-atorvastatin lactone [periplasm]. 2-hydroxy-atorvastatin-lactone / ortho-hydroxy-atorvastatin lactone diffusion extracellular to periplasm, no gene assigned.
- 2-hydroxy S-ibuprofen-glucuronide [extracellular space] <-> 2-hydroxy S-ibuprofen-glucuronide [periplasm]. 2-hydroxy S-ibuprofen-glucuronide diffusion extracellular to periplasm, no gene assigned.
- 2-hydroxy S-ibuprofen-glucuronide [periplasm] + H+ [periplasm] -> 2-hydroxy S-ibuprofen-glucuronide [cytosol] + H+ [cytosol]. Glucuronate transport in via proton symport (in),2-hydroxy S-ibuprofen-glucuronide, periplasmatic, no gene assigned.
- 2-hydroxy-S-ibuprofen [cytosol] -> 2-hydroxy-S-ibuprofen [periplasm]. beta-glucuronidase reaction product export,2-hydroxy-S-ibuprofen, periplasmatic, no gene assigned.
- 2-hydroxy-S-ibuprofen [extracellular space] <-> 2-hydroxy-S-ibuprofen [periplasm]. 2-hydroxy-S-ibuprofen diffusion extracellular to periplasm, no gene assigned.
- 2-Hydroxyphenylacetate [extracellular space] <-> 2-Hydroxyphenylacetate [periplasm]. 2-Hydroxyphenylacetate diffusion extracellular to periplasm, no gene assigned.
- 2-Hydroxyphenylacetate [periplasm] + H+ [periplasm] <-> 2-Hydroxyphenylacetate [cytosol] + H+ [cytosol]. 2-Hydroxyphenylacetate transport in via proton symport reversible, periplasmatic, no gene assigned.
- 2-Oxobutanoate [extracellular space] <-> 2-Oxobutanoate [periplasm]. 2-Oxobutanoate diffusion extracellular to periplasm, no gene assigned.
- 2-Oxobutanoate [periplasm] + H+ [periplasm] <-> 2-Oxobutanoate [cytosol] + H+ [cytosol]. 2-Oxobutanoate transport via proton symport, reversible, periplasmatic, no gene assigned.
- 2-Hydroxy Carbamazepine Glucuronide [extracellular space] <-> 2-Hydroxy Carbamazepine Glucuronide [periplasm]. 2-Hydroxy Carbamazepine Glucuronide diffusion extracellular to periplasm, no gene assigned.
- 2-Hydroxy Carbamazepine Glucuronide [periplasm] + H+ [periplasm] -> 2-Hydroxy Carbamazepine Glucuronide [cytosol] + H+ [cytosol]. Glucuronate transport in via proton symport 2-Hydroxy Carbamazepine Glucuronide, periplasmatic, no gene assigned.
- 2-Hydroxycarbamazepine [cytosol] -> 2-Hydroxycarbamazepine [periplasm]. beta-glucuronidase reaction product export 2-Hydroxycarbamazepine, periplasmatic, no gene assigned.
- 2-Hydroxycarbamazepine [extracellular space] <-> 2-Hydroxycarbamazepine [periplasm]. 2-Hydroxycarbamazepine diffusion extracellular to periplasm, no gene assigned.
- 2-Hydroxymetronidazole Glucuronide [extracellular space] <-> 2-Hydroxymetronidazole Glucuronide [periplasm]. 2-Hydroxymetronidazole Glucuronide diffusion extracellular to periplasm, no gene assigned.
- 2-Hydroxymetronidazole Glucuronide [periplasm] + H+ [periplasm] -> 2-Hydroxymetronidazole Glucuronide [cytosol] + H+ [cytosol]. Glucuronate transport in via proton symport 2-Hydroxymetronidazole Glucuronide, periplasmatic, no gene assigned.
- 2-Hydroxymetronidazole [cytosol] -> 2-Hydroxymetronidazole [periplasm]. beta-glucuronidase reaction product export 2-Hydroxymetronidazole, periplasmatic, no gene assigned.
- 2-Hydroxymetronidazole [extracellular space] <-> 2-Hydroxymetronidazole [periplasm]. 2-Hydroxymetronidazole diffusion extracellular to periplasm, no gene assigned.
- (3,4-dihydroxyphenyl)acetate [extracellular space] <-> (3,4-dihydroxyphenyl)acetate [periplasm]. (3,4-dihydroxyphenyl)acetate diffusion extracellular to periplasm, no gene assigned.
- (3,4-dihydroxyphenyl)acetate [periplasm] + H+ [periplasm] <-> (3,4-dihydroxyphenyl)acetate [cytosol] + H+ [cytosol]. (3,4-dihydroxyphenyl)acetate transport in via proton symport reversible, periplasmatic, no gene assigned.
- L-dopa [extracellular space] <-> L-dopa [periplasm]. L-dopa diffusion extracellular to periplasm, no gene assigned.
- L-dopa [periplasm] + Dopamine [cytosol] <-> L-dopa [cytosol] + Dopamine [periplasm]. L-Dopa/Dopamine antiport, periplasmatic, no gene assigned.
- Dopamine [extracellular space] <-> Dopamine [periplasm]. Dopamine diffusion extracellular to periplasm, no gene assigned.
- 3-hydroxy S-ibuprofen-glucuronide [extracellular space] <-> 3-hydroxy S-ibuprofen-glucuronide [periplasm]. 3-hydroxy S-ibuprofen-glucuronide diffusion extracellular to periplasm, no gene assigned.
- 3-hydroxy S-ibuprofen-glucuronide [periplasm] + H+ [periplasm] -> 3-hydroxy S-ibuprofen-glucuronide [cytosol] + H+ [cytosol]. Glucuronate transport in via proton symport (in),3-hydroxy S-ibuprofen-glucuronide, periplasmatic, no gene assigned.
- 3-hydroxy S-ibuprofen [cytosol] -> 3-hydroxy S-ibuprofen [periplasm]. beta-glucuronidase reaction product export,3-hydroxy S-ibuprofen, periplasmatic, no gene assigned.
- 3-hydroxy S-ibuprofen [extracellular space] <-> 3-hydroxy S-ibuprofen [periplasm]. 3-hydroxy S-ibuprofen diffusion extracellular to periplasm, no gene assigned.
- 3-Hydroxyphenylacetate [extracellular space] <-> 3-Hydroxyphenylacetate [periplasm]. 3-Hydroxyphenylacetate diffusion extracellular to periplasm, no gene assigned.
- 3-Hydroxyphenylacetate [periplasm] + H+ [periplasm] <-> 3-Hydroxyphenylacetate [cytosol] + H+ [cytosol]. 3-Hydroxyphenylacetate transport in via proton symport reversible, periplasmatic, no gene assigned.
- 3-methoxy-acetaminophen [cytosol] -> 3-methoxy-acetaminophen [periplasm]. beta-glucuronidase reaction product export 3-methoxy-acetaminophen, periplasmatic, no gene assigned.
- 3-methoxy-acetaminophen [extracellular space] <-> 3-methoxy-acetaminophen [periplasm]. 3-methoxy-acetaminophen diffusion extracellular to periplasm, no gene assigned.
- 3-Hydroxy Carbamazepine Glucuronide [extracellular space] <-> 3-Hydroxy Carbamazepine Glucuronide [periplasm]. 3-Hydroxy Carbamazepine Glucuronide diffusion extracellular to periplasm, no gene assigned.
- 3-Hydroxy Carbamazepine Glucuronide [periplasm] + H+ [periplasm] -> 3-Hydroxy Carbamazepine Glucuronide [cytosol] + H+ [cytosol]. Glucuronate transport in via proton symport 3-Hydroxy Carbamazepine Glucuronide, periplasmatic, no gene assigned.
- 3-Hydroxycarbamazepine [cytosol] -> 3-Hydroxycarbamazepine [periplasm]. beta-glucuronidase reaction product export 3-Hydroxycarbamazepine, periplasmatic, no gene assigned.
- 3-Hydroxycarbamazepine [extracellular space] <-> 3-Hydroxycarbamazepine [periplasm]. 3-Hydroxycarbamazepine diffusion extracellular to periplasm, no gene assigned.
- 3-Hydroxydesloratadine Glucuronide [extracellular space] <-> 3-Hydroxydesloratadine Glucuronide [periplasm]. 3-Hydroxydesloratadine Glucuronide diffusion extracellular to periplasm, no gene assigned.
- 3-Hydroxydesloratadine Glucuronide [periplasm] + H+ [periplasm] -> 3-Hydroxydesloratadine Glucuronide [cytosol] + H+ [cytosol]. Glucuronate transport in via proton symport 3-Hydroxydesloratadine Glucuronide, periplasmatic, no gene assigned.
- 3-Hydroxydesloratadine [cytosol] -> 3-Hydroxydesloratadine [periplasm]. beta-glucuronidase reaction product export 3-Hydroxydesloratadine, periplasmatic, no gene assigned.
- 3-Hydroxydesloratadine [extracellular space] <-> 3-Hydroxydesloratadine [periplasm]. 3-Hydroxydesloratadine diffusion extracellular to periplasm, no gene assigned.
- 3-Hydroxy N-Desethylamiodarone Glucuronide (3-Hydroxy_MDEA_Glc) (M15) [extracellular space] <-> 3-Hydroxy N-Desethylamiodarone Glucuronide (3-Hydroxy_MDEA_Glc) (M15) [periplasm]. 3-Hydroxy N-Desethylamiodarone Glucuronide (3-Hydroxy_MDEA_Glc) (M15) diffusion extracellular to periplasm, no gene assigned.
- 3-Hydroxy N-Desethylamiodarone Glucuronide (3-Hydroxy_MDEA_Glc) (M15) [periplasm] + H+ [periplasm] -> 3-Hydroxy N-Desethylamiodarone Glucuronide (3-Hydroxy_MDEA_Glc) (M15) [cytosol] + H+ [cytosol]. Glucuronate transport in via proton symport 3-Hydroxy N-Desethylamiodarone Glucuronide (3-Hydroxy_MDEA_Glc) (M15), periplasmatic, no gene assigned.
- 3-Hydroxy N-Desethylamiodarone (3-Hydroxy_MDEA) (M8) [cytosol] -> 3-Hydroxy N-Desethylamiodarone (3-Hydroxy_MDEA) (M8) [periplasm]. beta-glucuronidase reaction product export 3-Hydroxy N-Desethylamiodarone (3-Hydroxy_MDEA) (M8), periplasmatic, no gene assigned.
- 3-Hydroxy N-Desethylamiodarone (3-Hydroxy_MDEA) (M8) [extracellular space] <-> 3-Hydroxy N-Desethylamiodarone (3-Hydroxy_MDEA) (M8) [periplasm]. 3-Hydroxy N-Desethylamiodarone (3-Hydroxy_MDEA) (M8) diffusion extracellular to periplasm, no gene assigned.
- 3-Hydroxymorphinan O-Glucuronide [extracellular space] <-> 3-Hydroxymorphinan O-Glucuronide [periplasm]. 3-Hydroxymorphinan O-Glucuronide diffusion extracellular to periplasm, no gene assigned.
- 3-Hydroxymorphinan O-Glucuronide [periplasm] + H+ [periplasm] -> 3-Hydroxymorphinan O-Glucuronide [cytosol] + H+ [cytosol]. Glucuronate transport in via proton symport 3-Hydroxymorphinan O-Glucuronide, periplasmatic, no gene assigned.
- 3-Hydroxymorphinan [cytosol] -> 3-Hydroxymorphinan [periplasm]. beta-glucuronidase reaction product export 3-Hydroxymorphinan, periplasmatic, no gene assigned.
- 3-Hydroxymorphinan [extracellular space] <-> 3-Hydroxymorphinan [periplasm]. 3-Hydroxymorphinan diffusion extracellular to periplasm, no gene assigned.
- 4-Aminobutanoate [extracellular space] <-> 4-Aminobutanoate [periplasm]. 4-Aminobutanoate diffusion extracellular to periplasm, no gene assigned.
- 4-Aminobutanoate [periplasm] + H+ [periplasm] -> 4-Aminobutanoate [cytosol] + H+ [cytosol]. 4-aminobutyrate reversible transport in via proton symport, irreversible, periplasmatic, no gene assigned.
- 4-Aminobutanoate [cytosol] + L-glutamate [periplasm] <-> 4-Aminobutanoate [periplasm] + L-glutamate [cytosol]. 4-aminobutyrate/glutamate antiport, periplasmatic, no gene assigned.
- 4-Aminobenzoate [extracellular space] <-> 4-Aminobenzoate [periplasm]. 4-Aminobenzoate diffusion extracellular to periplasm, no gene assigned.
- 4-Aminobenzoate [periplasm] + H+ [periplasm] -> 4-Aminobenzoate [cytosol] + H+ [cytosol]. 4-aminobenzoic acid transport via proton symport, periplasmatic, no gene assigned.
- 4-Dehydroxytempol 1-O-Glucuronide [extracellular space] <-> 4-Dehydroxytempol 1-O-Glucuronide [periplasm]. 4-Dehydroxytempol 1-O-Glucuronide diffusion extracellular to periplasm, no gene assigned.
- 4-Dehydroxytempol 1-O-Glucuronide [periplasm] + H+ [periplasm] -> 4-Dehydroxytempol 1-O-Glucuronide [cytosol] + H+ [cytosol]. Glucuronate transport in via proton symport 4-Dehydroxytempol 1-O-Glucuronide, periplasmatic, no gene assigned.
- 4-Dehydroxytempol [cytosol] -> 4-Dehydroxytempol [periplasm]. beta-glucuronidase reaction product export 4-Dehydroxytempol, periplasmatic, no gene assigned.
- 4-Dehydroxytempol [extracellular space] <-> 4-Dehydroxytempol [periplasm]. 4-Dehydroxytempol diffusion extracellular to periplasm, no gene assigned.
- 4-OH-midazolam-glucuronide [extracellular space] <-> 4-OH-midazolam-glucuronide [periplasm]. 4-OH-midazolam-glucuronide diffusion extracellular to periplasm, no gene assigned.
- 4-OH-midazolam-glucuronide [periplasm] + H+ [periplasm] -> 4-OH-midazolam-glucuronide [cytosol] + H+ [cytosol]. Glucuronate transport in via proton symport 4-OH-midazolam-glucuronide, periplasmatic, no gene assigned.
- 4-OH-midazolam [cytosol] -> 4-OH-midazolam [periplasm]. beta-glucuronidase reaction product export 4-OH-midazolam, periplasmatic, no gene assigned.
- 4-OH-midazolam [extracellular space] <-> 4-OH-midazolam [periplasm]. 4-OH-midazolam diffusion extracellular to periplasm, no gene assigned.
- 4-Hydroxydiclofenac Glucuronide [extracellular space] <-> 4-Hydroxydiclofenac Glucuronide [periplasm]. 4-Hydroxydiclofenac Glucuronide diffusion extracellular to periplasm, no gene assigned.
- 4-Hydroxydiclofenac Glucuronide [periplasm] + H+ [periplasm] -> 4-Hydroxydiclofenac Glucuronide [cytosol] + H+ [cytosol]. Glucuronate transport in via proton symport 4-Hydroxydiclofenac Glucuronide, periplasmatic, no gene assigned.
- 4-Hydroxydiclofenac [cytosol] -> 4-Hydroxydiclofenac [periplasm]. beta-glucuronidase reaction product export 4-Hydroxydiclofenac, periplasmatic, no gene assigned.
- 4-Hydroxydiclofenac [extracellular space] <-> 4-Hydroxydiclofenac [periplasm]. 4-Hydroxydiclofenac diffusion extracellular to periplasm, no gene assigned.
- 4-Hydroxybenzyl Ketoprofen Glucuronide [extracellular space] <-> 4-Hydroxybenzyl Ketoprofen Glucuronide [periplasm]. 4-Hydroxybenzyl Ketoprofen Glucuronide diffusion extracellular to periplasm, no gene assigned.
- 4-Hydroxybenzyl Ketoprofen Glucuronide [periplasm] + H+ [periplasm] -> 4-Hydroxybenzyl Ketoprofen Glucuronide [cytosol] + H+ [cytosol]. Glucuronate transport in via proton symport 4-Hydroxybenzyl Ketoprofen Glucuronide, periplasmatic, no gene assigned.
- 4-Hydroxybenzyl Ketoprofen [cytosol] -> 4-Hydroxybenzyl Ketoprofen [periplasm]. beta-glucuronidase reaction product export 4-Hydroxybenzyl Ketoprofen, periplasmatic, no gene assigned.
- 4-Hydroxybenzyl Ketoprofen [extracellular space] <-> 4-Hydroxybenzyl Ketoprofen [periplasm]. 4-Hydroxybenzyl Ketoprofen diffusion extracellular to periplasm, no gene assigned.
- 4-Hydroxy Levamisole Glucuronide [extracellular space] <-> 4-Hydroxy Levamisole Glucuronide [periplasm]. 4-Hydroxy Levamisole Glucuronide diffusion extracellular to periplasm, no gene assigned.
- 4-Hydroxy Levamisole Glucuronide [periplasm] + H+ [periplasm] -> 4-Hydroxy Levamisole Glucuronide [cytosol] + H+ [cytosol]. Glucuronate transport in via proton symport 4-Hydroxy Levamisole Glucuronide, periplasmatic, no gene assigned.
- 4-Hydroxy Levamisole (M1) [cytosol] -> 4-Hydroxy Levamisole (M1) [periplasm]. beta-glucuronidase reaction product export 4-Hydroxy Levamisole (M1), periplasmatic, no gene assigned.
- 4-Hydroxy Levamisole (M1) [extracellular space] <-> 4-Hydroxy Levamisole (M1) [periplasm]. 4-Hydroxy Levamisole (M1) diffusion extracellular to periplasm, no gene assigned.
- 4-Hydroxymethamphetamine Glucuronide [extracellular space] <-> 4-Hydroxymethamphetamine Glucuronide [periplasm]. 4-Hydroxymethamphetamine Glucuronide diffusion extracellular to periplasm, no gene assigned.
- 4-Hydroxymethamphetamine Glucuronide [periplasm] + H+ [periplasm] -> 4-Hydroxymethamphetamine Glucuronide [cytosol] + H+ [cytosol]. Glucuronate transport in via proton symport 4-Hydroxymethamphetamine Glucuronide, periplasmatic, no gene assigned.
- 4-Hydroxymethamphetamine [cytosol] -> 4-Hydroxymethamphetamine [periplasm]. beta-glucuronidase reaction product export 4-Hydroxymethamphetamine, periplasmatic, no gene assigned.
- 4-Hydroxymethamphetamine [extracellular space] <-> 4-Hydroxymethamphetamine [periplasm]. 4-Hydroxymethamphetamine diffusion extracellular to periplasm, no gene assigned.
- 4-Hydroxypropranolol Glucuronide [extracellular space] <-> 4-Hydroxypropranolol Glucuronide [periplasm]. 4-Hydroxypropranolol Glucuronide diffusion extracellular to periplasm, no gene assigned.
- 4-Hydroxypropranolol Glucuronide [periplasm] + H+ [periplasm] -> 4-Hydroxypropranolol Glucuronide [cytosol] + H+ [cytosol]. Glucuronate transport in via proton symport 4-Hydroxypropranolol Glucuronide, periplasmatic, no gene assigned.
- 4-Hydroxypropanolol [cytosol] -> 4-Hydroxypropanolol [periplasm]. beta-glucuronidase reaction product export 4-Hydroxypropanolol, periplasmatic, no gene assigned.
- 4-Hydroxypropanolol [extracellular space] <-> 4-Hydroxypropanolol [periplasm]. 4-Hydroxypropanolol diffusion extracellular to periplasm, no gene assigned.
- 4-Hydroxy Triazolam Glucuronide [extracellular space] <-> 4-Hydroxy Triazolam Glucuronide [periplasm]. 4-Hydroxy Triazolam Glucuronide diffusion extracellular to periplasm, no gene assigned.
- 4-Hydroxy Triazolam Glucuronide [periplasm] + H+ [periplasm] -> 4-Hydroxy Triazolam Glucuronide [cytosol] + H+ [cytosol]. Glucuronate transport in via proton symport 4-Hydroxy Triazolam Glucuronide, periplasmatic, no gene assigned.
- 4-Hydroxytriazolam [cytosol] -> 4-Hydroxytriazolam [periplasm]. beta-glucuronidase reaction product export 4-Hydroxytriazolam, periplasmatic, no gene assigned.
- 4-Hydroxytriazolam [extracellular space] <-> 4-Hydroxytriazolam [periplasm]. 4-Hydroxytriazolam diffusion extracellular to periplasm, no gene assigned.
- 4-Hydroxyvoriconazole Glucuronide [extracellular space] <-> 4-Hydroxyvoriconazole Glucuronide [periplasm]. 4-Hydroxyvoriconazole Glucuronide diffusion extracellular to periplasm, no gene assigned.
- 4-Hydroxyvoriconazole Glucuronide [periplasm] + H+ [periplasm] -> 4-Hydroxyvoriconazole Glucuronide [cytosol] + H+ [cytosol]. Glucuronate transport in via proton symport 4-Hydroxyvoriconazole Glucuronide, periplasmatic, no gene assigned.
- 4-Hydroxyvoriconazole [cytosol] -> 4-Hydroxyvoriconazole [periplasm]. beta-glucuronidase reaction product export 4-Hydroxyvoriconazole, periplasmatic, no gene assigned.
- 4-Hydroxyvoriconazole [extracellular space] <-> 4-Hydroxyvoriconazole [periplasm]. 4-Hydroxyvoriconazole diffusion extracellular to periplasm, no gene assigned.
- 5-Aminosalicylic Acid (Mesalamine) [extracellular space] <-> 5-Aminosalicylic Acid (Mesalamine) [periplasm]. 5-aminosalicylic acid (Mesalamine) diffusion extracellular to periplasm, no gene assigned.
- 5-Aminosalicylic Acid (Mesalamine) [periplasm] <-> 5-Aminosalicylic Acid (Mesalamine) [cytosol]. 5-aminosalicylic acid permease, periplasmatic, no gene assigned.
- 5-Fluorouracil [extracellular space] <-> 5-Fluorouracil [periplasm]. 5-Fluorouracil diffusion extracellular to periplasm, no gene assigned.
- 5-Fluorouracil [periplasm] <-> 5-Fluorouracil [cytosol]. 5-Fluorouracil transport via Faciliated Diffusion, periplasmatic, no gene assigned.
- 5-Methyltetrahydrofolate [extracellular space] <-> 5-Methyltetrahydrofolate [periplasm]. 5-Methyltetrahydrofolate diffusion extracellular to periplasm, no gene assigned.
- 5-hydroxy-fluvastatin-glucuronide [extracellular space] <-> 5-hydroxy-fluvastatin-glucuronide [periplasm]. 5-hydroxy-fluvastatin-glucuronide diffusion extracellular to periplasm, no gene assigned.
- 5-hydroxy-fluvastatin-glucuronide [periplasm] + H+ [periplasm] -> 5-hydroxy-fluvastatin-glucuronide [cytosol] + H+ [cytosol]. Glucuronate transport in via proton symport 5-hydroxy-fluvastatin-glucuronide, periplasmatic, no gene assigned.
- 5-hydroxy-fluvastatin [cytosol] -> 5-hydroxy-fluvastatin [periplasm]. beta-glucuronidase reaction product export 5-hydroxy-fluvastatin, periplasmatic, no gene assigned.
- 5-hydroxy-fluvastatin [extracellular space] <-> 5-hydroxy-fluvastatin [periplasm]. 5-hydroxy-fluvastatin diffusion extracellular to periplasm, no gene assigned.
- 5-Hydroxy-Sulfapyridine-O-Glucuronide [extracellular space] <-> 5-Hydroxy-Sulfapyridine-O-Glucuronide [periplasm]. 5-Hydroxy-Sulfapyridine-O-Glucuronide diffusion extracellular to periplasm, no gene assigned.
- 5-Hydroxy-Sulfapyridine-O-Glucuronide [periplasm] + H+ [periplasm] -> 5-Hydroxy-Sulfapyridine-O-Glucuronide [cytosol] + H+ [cytosol]. Glucuronate transport in via proton symport 5-Hydroxy-Sulfapyridine-O-Glucuronide, periplasmatic, no gene assigned.
- 5-Hydroxy-Sulfapyridine [cytosol] -> 5-Hydroxy-Sulfapyridine [periplasm]. beta-glucuronidase reaction product export 5-Hydroxy-Sulfapyridine, periplasmatic, no gene assigned.
- 5-Hydroxy-Sulfapyridine [extracellular space] <-> 5-Hydroxy-Sulfapyridine [periplasm]. 5-Hydroxy-Sulfapyridine diffusion extracellular to periplasm, no gene assigned.
- 6-beta-OH-gliclazide-glucuronide [extracellular space] <-> 6-beta-OH-gliclazide-glucuronide [periplasm]. 6-beta-OH-gliclazide-glucuronide diffusion extracellular to periplasm, no gene assigned.
- 6-beta-OH-gliclazide-glucuronide [periplasm] + H+ [periplasm] -> 6-beta-OH-gliclazide-glucuronide [cytosol] + H+ [cytosol]. Glucuronate transport in via proton symport 6-beta-OH-gliclazide-glucuronide, periplasmatic, no gene assigned.
- 6-beta-OH-gliclazide [cytosol] -> 6-beta-OH-gliclazide [periplasm]. beta-glucuronidase reaction product export 6-beta-OH-gliclazide, periplasmatic, no gene assigned.
- 6-beta-OH-gliclazide [extracellular space] <-> 6-beta-OH-gliclazide [periplasm]. 6-beta-OH-gliclazide diffusion extracellular to periplasm, no gene assigned.
- 6-hydroxy-fluvastatin-glucuronide [extracellular space] <-> 6-hydroxy-fluvastatin-glucuronide [periplasm]. 6-hydroxy-fluvastatin-glucuronide diffusion extracellular to periplasm, no gene assigned.
- 6-hydroxy-fluvastatin-glucuronide [periplasm] + H+ [periplasm] -> 6-hydroxy-fluvastatin-glucuronide [cytosol] + H+ [cytosol]. Glucuronate transport in via proton symport 6-hydroxy-fluvastatin-glucuronide, periplasmatic, no gene assigned.
- 6-hydroxy-fluvastatin [cytosol] -> 6-hydroxy-fluvastatin [periplasm]. beta-glucuronidase reaction product export 6-hydroxy-fluvastatin, periplasmatic, no gene assigned.
- 6-hydroxy-fluvastatin [extracellular space] <-> 6-hydroxy-fluvastatin [periplasm]. 6-hydroxy-fluvastatin diffusion extracellular to periplasm, no gene assigned.
- 7-Aminoclonazepam [extracellular space] <-> 7-Aminoclonazepam [periplasm]. 7-Aminoclonazepam diffusion extracellular to periplasm, no gene assigned.
- 7-beta-OH-gliclazide-glucuronide [extracellular space] <-> 7-beta-OH-gliclazide-glucuronide [periplasm]. 7-beta-OH-gliclazide-glucuronide diffusion extracellular to periplasm, no gene assigned.
- 7-beta-OH-gliclazide-glucuronide [periplasm] + H+ [periplasm] -> 7-beta-OH-gliclazide-glucuronide [cytosol] + H+ [cytosol]. Glucuronate transport in via proton symport (in),7-beta-OH-gliclazide-glucuronide, periplasmatic, no gene assigned.
- 7-beta-OH-gliclazide [cytosol] -> 7-beta-OH-gliclazide [periplasm]. beta-glucuronidase reaction product export,7-beta-OH-gliclazide, periplasmatic, no gene assigned.
- 7-beta-OH-gliclazide [extracellular space] <-> 7-beta-OH-gliclazide [periplasm]. 7-beta-OH-gliclazide diffusion extracellular to periplasm, no gene assigned.
- 7-Dehydrochenodeoxycholate [extracellular space] <-> 7-Dehydrochenodeoxycholate [periplasm]. 7-Dehydrochenodeoxycholate diffusion extracellular to periplasm, no gene assigned.
- 3alpha,12alpha-Dihydroxy-7-oxo-5beta-cholanate [extracellular space] <-> 3alpha,12alpha-Dihydroxy-7-oxo-5beta-cholanate [periplasm]. 3alpha,12alpha-Dihydroxy-7-oxo-5beta-cholanate diffusion extracellular to periplasm, no gene assigned.
- 3alpha,12alpha-Dihydroxy-7-oxo-5beta-cholanate [periplasm] + H+ [periplasm] <-> 3alpha,12alpha-Dihydroxy-7-oxo-5beta-cholanate [cytosol] + H+ [cytosol]. Bile acid transport, 7-Dehydrocholate, periplasmatic, no gene assigned.
- 7-hydroxy-Efavirenz Glucuronide [extracellular space] <-> 7-hydroxy-Efavirenz Glucuronide [periplasm]. 7-hydroxy-Efavirenz Glucuronide diffusion extracellular to periplasm, no gene assigned.
- 7-hydroxy-Efavirenz Glucuronide [periplasm] + H+ [periplasm] -> 7-hydroxy-Efavirenz Glucuronide [cytosol] + H+ [cytosol]. Glucuronate transport in via proton symport 7-hydroxy-Efavirenz Glucuronide, periplasmatic, no gene assigned.
- 7-hydroxy-Efavirenz [cytosol] -> 7-hydroxy-Efavirenz [periplasm]. beta-glucuronidase reaction product export 7-hydroxy-Efavirenz, periplasmatic, no gene assigned.
- 7-hydroxy-Efavirenz [extracellular space] <-> 7-hydroxy-Efavirenz [periplasm]. 7-hydroxy-Efavirenz diffusion extracellular to periplasm, no gene assigned.
- 8,14-Dihydroxyefavirenz Glucuronide [extracellular space] <-> 8,14-Dihydroxyefavirenz Glucuronide [periplasm]. 8,14-Dihydroxyefavirenz Glucuronide diffusion extracellular to periplasm, no gene assigned.
- 8,14-Dihydroxyefavirenz Glucuronide [periplasm] + H+ [periplasm] -> 8,14-Dihydroxyefavirenz Glucuronide [cytosol] + H+ [cytosol]. Glucuronate transport in via proton symport 8 14-Dihydroxyefavirenz Glucuronide, periplasmatic, no gene assigned.
- 8,14-Dihydroxyefavirenz [cytosol] -> 8,14-Dihydroxyefavirenz [periplasm]. beta-glucuronidase reaction product export 8 14-Dihydroxyefavirenz, periplasmatic, no gene assigned.
- 8,14-Dihydroxyefavirenz [extracellular space] <-> 8,14-Dihydroxyefavirenz [periplasm]. 8,14-Dihydroxyefavirenz diffusion extracellular to periplasm, no gene assigned.
- 8-hydroxy-Efavirenz Glucuronide [extracellular space] <-> 8-hydroxy-Efavirenz Glucuronide [periplasm]. 8-hydroxy-Efavirenz Glucuronide diffusion extracellular to periplasm, no gene assigned.
- 8-hydroxy-Efavirenz Glucuronide [periplasm] + H+ [periplasm] -> 8-hydroxy-Efavirenz Glucuronide [cytosol] + H+ [cytosol]. Glucuronate transport in via proton symport 8-hydroxy-Efavirenz Glucuronide, periplasmatic, no gene assigned.
- 8-hydroxy-Efavirenz [cytosol] -> 8-hydroxy-Efavirenz [periplasm]. beta-glucuronidase reaction product export 8-hydroxy-Efavirenz, periplasmatic, no gene assigned.
- 8-hydroxy-Efavirenz [extracellular space] <-> 8-hydroxy-Efavirenz [periplasm]. 8-hydroxy-Efavirenz diffusion extracellular to periplasm, no gene assigned.
- N-Acetyl-5-Aminosalicylic Acid [cytosol] <-> N-Acetyl-5-Aminosalicylic Acid [periplasm]. N-Acetyl-5-Aminosalicylic Acid permease, periplasmatic, no gene assigned.
- N-Acetyl-5-Aminosalicylic Acid [extracellular space] <-> N-Acetyl-5-Aminosalicylic Acid [periplasm]. N-Acetyl-5-Aminosalicylic Acid diffusion extracellular to periplasm, no gene assigned.
- Acetoacetate [extracellular space] <-> Acetoacetate [periplasm]. acetoacetate diffusion extracellular to periplasm, no gene assigned.
- Acetoacetate [periplasm] + H+ [periplasm] <-> Acetoacetate [cytosol] + H+ [cytosol]. Acetoacetate Transport via Proton Symport, periplasmatic, no gene assigned.
- Acetaldehyde [extracellular space] <-> Acetaldehyde [periplasm]. acetaldehyde diffusion extracellular to periplasm, no gene assigned.
- Acetaldehyde [periplasm] <-> Acetaldehyde [cytosol]. Acetaldehyde Reversible Transport, periplasmatic, no gene assigned.
- N-acetyl-D-glucosamine [extracellular space] <-> N-acetyl-D-glucosamine [periplasm]. N-acetyl-D-glucosamine diffusion extracellular to periplasm, no gene assigned.
- N-acetyl-D-glucosamine [periplasm] + Phosphoenolpyruvate [cytosol] -> N-acetyl-D-glucosamine 6-phosphate(2-) [cytosol] + Pyruvate [cytosol]. N-Acetyl-D-glucosamine transport via PEP:Pyr PTS, periplasmatic, no gene assigned.
- N-Acetylisoniazid [cytosol] <-> N-Acetylisoniazid [periplasm]. N-Acetylisoniazid permease, periplasmatic, no gene assigned.
- N-Acetylisoniazid [extracellular space] <-> N-Acetylisoniazid [periplasm]. N-Acetylisoniazid diffusion extracellular to periplasm, no gene assigned.
- Acetaminophen glucuronide [extracellular space] <-> Acetaminophen glucuronide [periplasm]. Acetaminophen glucuronide diffusion extracellular to periplasm, no gene assigned.
- Acetaminophen glucuronide [periplasm] + H+ [periplasm] -> Acetaminophen glucuronide [cytosol] + H+ [cytosol]. Glucuronate transport in via proton symport Acetaminophen glucuronide, periplasmatic, no gene assigned.
- Acetaminophen Glucuronide [extracellular space] <-> Acetaminophen Glucuronide [periplasm]. Acetaminophen Glucuronide diffusion extracellular to periplasm, no gene assigned.
- Acetaminophen Glucuronide [periplasm] + H+ [periplasm] -> Acetaminophen Glucuronide [cytosol] + H+ [cytosol]. Glucuronate transport in via proton symport Acetaminophen Glucuronide, periplasmatic, no gene assigned.
- acetaminophen/ paracetamol [cytosol] -> acetaminophen/ paracetamol [periplasm]. beta-glucuronidase reaction product export Acetaminophen, periplasmatic, no gene assigned.
- acetaminophen/ paracetamol [extracellular space] <-> acetaminophen/ paracetamol [periplasm]. acetaminophen/ paracetamol diffusion extracellular to periplasm, no gene assigned.
- Acetyl 4-Aminobenzoylglycine Glucuronide [extracellular space] <-> Acetyl 4-Aminobenzoylglycine Glucuronide [periplasm]. Acetyl 4-Aminobenzoylglycine Glucuronide diffusion extracellular to periplasm, no gene assigned.
- Acetyl 4-Aminobenzoylglycine Glucuronide [periplasm] + H+ [periplasm] -> Acetyl 4-Aminobenzoylglycine Glucuronide [cytosol] + H+ [cytosol]. Glucuronate transport in via proton symport Acetyl 4-Aminobenzoylglycine Glucuronide, periplasmatic, no gene assigned.
- Acetyl 4-Aminobenzoylglycine [cytosol] -> Acetyl 4-Aminobenzoylglycine [periplasm]. beta-glucuronidase reaction product export Acetyl 4-Aminobenzoylglycine, periplasmatic, no gene assigned.
- Acetyl 4-Aminobenzoylglycine [extracellular space] <-> Acetyl 4-Aminobenzoylglycine [periplasm]. Acetyl 4-Aminobenzoylglycine diffusion extracellular to periplasm, no gene assigned.
- Acetate [extracellular space] <-> Acetate [periplasm]. acetate diffusion extracellular to periplasm, no gene assigned.
- Acetate [periplasm] <-> Acetate [cytosol]. acetate transporter, periplasmatic, no gene assigned.
- Adenosine [extracellular space] <-> Adenosine [periplasm]. Adenosine diffusion extracellular to periplasm, no gene assigned.
- Adenosine [periplasm] + H+ [periplasm] <-> Adenosine [cytosol] + H+ [cytosol]. Adenosine Transport Cnt3, periplasmatic, no gene assigned.

Subsystem: Transport, periplasmatic